Pathway: Sulfur metabolism - Brevibacillus sp. HD3.3A
KEGG pathway breh00920
Organism: Brevibacillus sp. HD3.3A (Prokaryotes > Bacteria > Bacilli > Brevibacillus)
Genes are placed on KEGG's reference pathway by orthology. The organism may not use every step.
Only part of this genome's gene assignments is listed here.
Class: Metabolism > Energy metabolism

Sulfur is an essential element for life and the metabolism of organic sulfur compounds plays an important role in the global sulfur cycle. Sulfur occurs in various oxidation states ranging from +6 in sulfate to -2 in sulfide (H2S). Sulfate reduction can occur in both an energy consuming assimilatory pathway and an energy producing dissimilatory pathway. The assimilatory pathway, which is found in a wide range of organisms, produces reduced sulfur compounds for the biosynthesis of S-containing amino acids and does not lead to direct excretion of sulfide. In the dissimilatory pathway, which is restricted to obligatory anaerobic bacterial and archaeal lineages, sulfate (or sulfur) is the terminal electron acceptor of the respiratory chain producing large quantities of inorganic sulfide. Both pathways start from the activation of sulfate by reaction with ATP to form adenylyl sulfate (APS). In the assimilatory pathway APS is converted to 3'-phosphoadenylyl sulfate (PAPS) and then reduced to sulfite, and sulfite is further reduced to sulfide by the assimilatory sulfite reductase. In the dissimilatory pathway APS is directly reduced to sulfite, and sulfite is further reduced to sulfide by the dissimilatory sulfite reductase. The capacity for oxidation of sulfur is quite widespread among bacteria and archaea, comprising phototrophs and chemolithoautotrophs. The SOX (sulfur-oxidation) system is a well-known sulfur oxidation pathway and is found in both photosynthetic and non-photosynthetic sulfur-oxidizing bacteria. Green sulfur bacteria and purple sulfur bacteria carry out anoxygenic photosynthesis with reduced sulfur compounds such as sulfide and elemental sulfur, as well as thiosulfate (in some species with the SOX system), as the electron donor for photoautotrophic growth. In some chemolithoautotrophic sulfur oxidizers (such as Thiobacillus denitrificans), it has been suggested that dissimilatory sulfur reduction enzymes operate in the reverse direction, forming a sulfur oxidation pathway from sulfite to APS and then to sulfate.

## Cysteine biosynthesis, serine => cysteine (module M00021, complete in this genome)
(1) L-Serine => O-Acetyl-L-serine. L-Serine + Acetyl-CoA <=> O-Acetyl-L-serine + CoA (R00586, EC 2.3.1.30). Catalysed by serine O-acetyltransferase: cysE (HP435_01375).
(2) O-Acetyl-L-serine + Hydrogen sulfide => L-Cysteine. O-Acetyl-L-serine + Hydrogen sulfide <=> L-Cysteine + Acetate (R00897, EC 2.5.1.47). Catalysed by cysteine synthase: cysK (HP435_01210), cysK (HP435_09115).

## Assimilatory sulfate reduction, sulfate => H2S (module M00176, partly present)
(1) Sulfate <=> Adenylyl sulfate. ATP + Sulfate <=> Diphosphate + Adenylyl sulfate (R00529, EC 2.7.7.4). Catalysed by sulfate adenylyltransferase: sat (HP435_08185), sat (HP435_20575).
(2) Adenylyl sulfate => 3'-Phosphoadenylyl sulfate. ATP + Adenylyl sulfate <=> ADP + 3'-Phosphoadenylyl sulfate (R00509, EC 2.7.1.25). Catalysed by adenylylsulfate kinase: cysC (HP435_20570).
(3) 3'-Phosphoadenylyl sulfate => Sulfite. Thioredoxin + 3'-Phosphoadenylyl sulfate <=> Thioredoxin disulfide + Sulfite + Adenosine 3',5'-bisphosphate (R02021, EC 1.8.4.8). Catalysed by phosphoadenosine phosphosulfate reductase: HP435_08180.
(4) Sulfite <=> Hydrogen sulfide. Reaction R00858 or R00859.

## Further reactions
* L-Homoserine => O-Succinyl-L-homoserine. Succinyl-CoA + L-Homoserine <=> CoA + O-Succinyl-L-homoserine (R01777, EC 2.3.1.46). Catalysed by homoserine O-succinyltransferase/O-acetyltransferase: metA (HP435_04500).
* Alkanesulfonate => Sulfite. Alkanesulfonate + Reduced FMN + Oxygen <=> Aldehyde + FMN + Sulfite + H2O (R07210, EC 1.14.14.5). Catalysed by FMN reductase: ssuE (HP435_24200).
* Methanesulfonic acid => Sulfite. Methanesulfonic acid + Reduced FMN + Oxygen <=> FMN + Sulfite + H2O + Formaldehyde (R10206, EC 1.14.14.34, 1.14.14.5). Catalysed by FMN reductase: ssuE.

## Other genes on the map
* cysT (HP435_13300): sulfate/thiosulfate transport system permease protein [K02046]

## Modules complete in this genome
* Cysteine biosynthesis, serine => cysteine (M00021)
